CoA synthesis in Myroides odoratimimus CCUG 12901
Subsystem of AGORA2 Myroides odoratimimus CCUG 12901, a genome-scale metabolic model of Myroides odoratimimus CCUG 12901, version 2.01. It holds 11 reactions and 9 genes.
Reactions are grouped by the subsystem they have in other AGORA2 strains.

1. 3-methyl-2-oxobutanoate hydroxymethyltransferase, EC 2.1.2.11
   3-methyl-2-oxobutanoate + H2O + 5,10-Methylenetetrahydrofolate => 2-Dehydropantoate + 5,6,7,8-Tetrahydrofolate  (cytoplasm)
   Genes: HMPREF9714_RS05915

2. 2 dehydropantoate 2 reductase, EC 1.1.1.169
   2-Dehydropantoate + H+ + NADPH <=> NADP+ + (R)-Pantoate  (cytoplasm)
   Genes: HMPREF9714_RS12085 or HMPREF9714_RS10125

3. pantothenate synthase, EC 6.3.2.1
   beta-alanine + ATP + (R)-Pantoate => AMP + H+ + (R)-Pantothenate + Diphosphate  (cytoplasm)
   Genes: HMPREF9714_RS01265

4. Pantothenate Kinase, EC 2.7.1.33
   ATP + (R)-Pantothenate => D-4-Phosphopantothenate + ADP + H+  (cytoplasm)
   Genes: HMPREF9714_RS03640

5. Phosphopantothenate-Cysteine Ligase, EC 6.3.2.-, 6.3.2.5
   D-4-Phosphopantothenate + ATP + L-cysteine => N-((R)-4-Phosphopantothenoyl)-L-cysteine + AMP + H+ + Diphosphate  (cytoplasm)
   Genes: HMPREF9714_RS14685

6. Phosphopantothenoylcysteine Decarboxylase, EC 4.1.1.36
   N-((R)-4-Phosphopantothenoyl)-L-cysteine + H+ => CO2 + Pantetheine 4-phosphate  (cytoplasm)
   Genes: HMPREF9714_RS14685 and HMPREF9714_RS14685

7. Phosphopantetheine Adenylyltransferase (Ec 2.7.7.3)
   ATP + H+ + Pantetheine 4-phosphate => Dephospho-CoA + Diphosphate  (cytoplasm)
   Genes: HMPREF9714_RS04365

8. Dephospho Coenzyme A Kinase, EC 2.7.1.24
   ATP + Dephospho-CoA => ADP + CoA + H+  (cytoplasm)
   Genes: HMPREF9714_RS08235

9. (R)-4-Phosphopantothenate:L-Cysteine Ligase Ec:6.3.2.5
   D-4-Phosphopantothenate + CTP + L-cysteine => N-((R)-4-Phosphopantothenoyl)-L-cysteine + CMP + H+ + Diphosphate  (cytoplasm)
   Genes: HMPREF9714_RS14685

10. acyl-carrier protein synthase, EC 2.7.8.7
   apoprotein + CoA => acyl carrier protein + H+ + adenosine 3,5-bismonophosphate(4-)  (cytoplasm)

11. [acyl-carrier-protein] phosphodiesterase, EC 3.1.4.14
   acyl carrier protein + H2O => apoprotein + H+ + Pantetheine 4-phosphate  (cytoplasm)
   Genes: HMPREF9714_RS12595

Genes: HMPREF9714_RS12595, HMPREF9714_RS08235, HMPREF9714_RS12085, HMPREF9714_RS10125, HMPREF9714_RS05915, HMPREF9714_RS01265, HMPREF9714_RS03640, HMPREF9714_RS14685, HMPREF9714_RS04365